Benzoate degradation in Lactiplantibacillus plantarum WCFS1
Subsystem of LPL_RA3 (Devlin-Moyer/macaw), a genome-scale metabolic model of Lactiplantibacillus plantarum WCFS1. It holds 3 reactions and 6 genes.

reaction | equation | compartment | EC | gene rule | PMID
R00821: 2,3-dihydroxybenzoate carboxy-lyase | 2,3-Dihydroxybenzoate <=> CO2 + Catechol | system | 4.1.1.46 | lp_3427 | -
R05582: rxn03864 | NAD+ + 2-Hydroxycyclohexane-1-carboxyl-CoA <=> NADH + H+ + 2-Ketocyclohexane-1-carboxyl-CoA | system | 1.1.1.- | lp_1674 or lp_3033 or lp_3500 or lp_2764 | -
R05620: rxn03896 | ATP + CoA + Cyclohexane-1-carboxylate <=> Diphosphate + AMP + Cyclohexane-1-carboxyl-CoA | system | 6.2.1.- | lp_0578 | -